One subsystem of KB18 (AGStecher/OMM12-Resource), a genome-scale metabolic model of Acutalibacter muris: 15 reactions and 2 genes.

1. cellobiose glucohydrolase, EC 3.2.1.21
   H2O + CELB => 2 beta-D-Glucose  (cytosol)
   Genes: QQR28907_1 or QQR30463_1

2. cellobiose glucohydrolase, EC 3.2.1.21
   H2O + CELB => 2 D-Glucose  (cytosol)
   Genes: QQR28907_1 or QQR30463_1

3. beta-glucosidase (methyl-alpha-D-glucoside), EC 3.2.1.21
   H2O + alpha-Methyl-D-glucoside <=> D-Glucose + Methanol  (cytosol)
   Genes: QQR28907_1 or QQR30463_1

4. beta-glucosidase, EC 3.2.1.21
   H2O + beta-Methylglucoside <=> D-Glucose + Methanol  (cytosol)
   Genes: QQR28907_1 or QQR30463_1

5. beta-D-Glucosyl-2-coumarinate glucohydrolase, EC 3.2.1.21
   H2O + beta-D-Glucosyl-2-coumarinate => D-Glucose + 2-Coumarinate  (cytosol)
   Genes: QQR28907_1 or QQR30463_1

6. D-Glucoside glucohydrolase, EC 3.2.1.21
   H2O + D-Glucoside => D-Glucose + ROH  (cytosol)
   Genes: QQR28907_1 or QQR30463_1

7. Cyanoglycoside glucohydrolase, EC 3.2.1.21
   H2O + Cyanoglycoside => D-Glucose + Cyanohydrin  (cytosol)
   Genes: QQR28907_1 or QQR30463_1

8. cellobiose glucohydrolase, EC 3.2.1.21
   H2O + beta-Cellobiose => 2 beta-D-Glucose  (cytosol)
   Genes: QQR28907_1 or QQR30463_1

9. cellobiose glucohydrolase, EC 3.2.1.21
   H2O + alpha-Cellobiose => 2 ALPHA-D-GLUCOSE  (cytosol)
   Genes: QQR28907_1 or QQR30463_1

10. Cyanoglycoside glucohydrolase, EC 3.2.1.21
   H2O + Cyanoglycoside => beta-D-Glucose + Cyanohydrin  (cytosol)
   Genes: QQR28907_1 or QQR30463_1

11. Cyanoglycoside glucohydrolase, EC 3.2.1.21
   H2O + Cyanoglycoside => Cyanohydrin + ALPHA-D-GLUCOSE  (cytosol)
   Genes: QQR28907_1 or QQR30463_1

12. beta-D-Glucosyl-2-coumarinate glucohydrolase, EC 3.2.1.21
   H2O + beta-D-Glucosyl-2-coumarinate => beta-D-Glucose + 2-Coumarinate  (cytosol)
   Genes: QQR28907_1 or QQR30463_1

13. beta-D-Glucosyl-2-coumarinate glucohydrolase, EC 3.2.1.21
   H2O + beta-D-Glucosyl-2-coumarinate => 2-Coumarinate + ALPHA-D-GLUCOSE  (cytosol)
   Genes: QQR28907_1 or QQR30463_1

14. 1,4-beta-D-Glucan glucohydrolase, EC 3.2.1.21
   H2O + Cellulose => beta-D-Glucose  (cytosol)
   Genes: QQR28907_1 or QQR30463_1

15. Extracellular cellulose degradation, EC 3.2.1.21
   499 H2O + Cellulose-e0 => 500 D-Glucose  (extracellular space)
   Genes: QQR28907_1 or QQR30463_1

Genes: QQR28907_1, QQR30463_1

Subsystem: linamarin degradation